Thiamine metabolism in Chlamydia trachomatis serovar G (strain G/9301)
Subsystem of Path2Models BMID000000142752, a genome-scale metabolic model of Chlamydia trachomatis serovar G (strain G/9301). It holds 3 reactions and 5 genes.
The model assigns no subsystems; reactions are grouped by the KEGG pathway of their KEGG reaction, so a group may be only a fragment of its pathway. Arrows are two-way because the pipeline did not curate directions.

reaction | equation | compartment | EC | gene rule | PMID
L-cysteine:[ThiI] sulfurtransferase | L-cysteine zwitterion + [Enzyme]-cysteine ⇌ L-alanine zwitterion + [Enzyme]-S-sulfanylcysteine | intracellular | 2.8.1.7 | CTG9301_01325 or CTG9301_03650 or CTG9301_03825 | -
1-Deoxy-D-xylulose-5-phosphate pyruvate-lyase (carboxylating) | H(+) + pyruvate + D-glyceraldehyde 3-phosphate ⇌ CO(2) + 1-deoxy-D-xylulose 5-phosphate(2-) | intracellular | 2.2.1.7 | CTG9301_01700 or MetaCyc_GJU4_350_MONOMER | -
2-(2-carboxy-4-methylthiazol-5-yl)ethyl phosphate isomerase | 2-(2-carboxy-4-methylthiazol-5-yl)ethyl phosphate ⇌ (R,Z)- 2-(2-carboxy-4-methylthiazol-5(2H)-ylidene)ethyl phosphate | intracellular | 5.3.99.10 | - | -

Genes: CTG9301_01325, CTG9301_03650, CTG9301_03825, CTG9301_01700, MetaCyc_GJU4_350_MONOMER